allOutput (diCenzo-GC/S_meliloti_pSymA_swapping): Lysine biosynthesis
Organism: an organism or community that the file does not name
10 reactions and 8 genes.
The model file names no subsystems; reactions are grouped by the subsystem or pathway that their identifiers have in BiGG, VMH, KEGG or MetaCyc, so a group may be only a fragment of its pathway.

1. N6-Acetyl-LL-2,6-diaminoheptanedioate amidohydrolase, EC 3.5.1.47
   H2O + N-acetyl-LL-2,6-diaminopimelate <-> Acetate + LL-2,6-Diaminopimelate  (cytosol)
   Genes: Annotated_BL225C.CDS.7327

2. N-Succinyl-LL-2,6-diaminoheptanedioate amidohydrolase, EC 3.5.1.18
   H2O + N-Succinyl-L-2,6-diaminopimelate <-> Succinate + LL-2,6-Diaminopimelate  (cytosol)
   Genes: Annotated_BL225C.CDS.7205

3. LL-2,6-Diaminoheptanedioate 2-epimerase, EC 5.1.1.7
   LL-2,6-Diaminopimelate <-> meso-2,6-Diaminopimelate  (cytosol)
   Genes: Annotated_BL225C.CDS.10146

4. meso-2,6-Diaminoheptanedioate carboxy-lyase, EC 4.1.1.20
   H+ + meso-2,6-Diaminopimelate -> CO2 + L-Lysine  (cytosol)
   Genes: Annotated_BL225C.CDS.9612

5. UDP-N-acetylmuramoyl-L-alanyl-D-glutamate:meso-2,6-, EC 6.3.2.13
   ATP + meso-2,6-Diaminopimelate + UDP-N-acetylmuramoyl-L-alanyl-D-glutamate -> H+ + Phosphate + ADP + UDP-N-acetylmuramoyl-L-alanyl-D-gamma-glutamyl-meso-2-6-diaminopimelate  (cytosol)
   Genes: Annotated_BL225C.CDS.9135

6. UDP-N-acetylmuramoyl-L-alanyl-D-glutamyl-meso-2,6-, EC 6.3.2.10, 6.3.2.15
   ATP + UDP-N-acetylmuramoyl-L-alanyl-D-gamma-glutamyl-meso-2-6-diaminopimelate + Ala-Ala -> H+ + Phosphate + ADP + UDP-N-acetylmuramoyl-L-alanyl-D-glutamyl-6-carboxy-L-lysyl-D-alanyl- D-alanine  (cytosol)
   Genes: Annotated_BL225C.CDS.9134

7. rxn03012, EC 3.5.99.-
   L-2-Amino-6-oxopimelate -> H2O + H+ + tetrahydrodipicolinate  (cytosol)
   Genes: unknown gene (can also be spontaneous)

8. 2,3,4,5-Tetrahydrodipicolinate:NADP+ oxidoreductase, EC 1.3.1.26
   NADP + tetrahydrodipicolinate <-> NADPH + H+ + Dihydrodipicolinate  (cytosol)
   Genes: Annotated_BL225C.CDS.10405

9. Succinyl-CoA:2,3,4,5-tetrahydropyridine-2,6-dicarboxylate, EC 2.3.1.117
   H2O + Succinyl-CoA + tetrahydrodipicolinate <-> CoA + N-Succinyl-L-2-amino-6-oxopimelate  (cytosol)
   Genes: Annotated_BL225C.CDS.70

10. N-Succinyl-L-2,6-diaminoheptanedioate:2-ocoglytarate, EC 2.6.1.17
   L-Glutamate + N-Succinyl-L-2-amino-6-oxopimelate -> 2-Oxoglutarate + N-Succinyl-L-2,6-diaminopimelate  (cytosol)
   Genes: unknown gene

Genes: Annotated_BL225C.CDS.10405, Annotated_BL225C.CDS.9134, Annotated_BL225C.CDS.9612, Annotated_BL225C.CDS.7327, Annotated_BL225C.CDS.7205, Annotated_BL225C.CDS.10146, Annotated_BL225C.CDS.9135, Annotated_BL225C.CDS.70